Alternate Carbon Metabolism in an organism or community that the file does not name
Subsystem of iEco1345_Sakai (laurashub/BMI206IndividualProject), a genome-scale metabolic model of an organism or community that the file does not name. It holds 171 reactions and 133 genes.

- 2-Dehydro-D-gluconate + H+ + Nicotinamide adenine dinucleotide - reduced → D-Gluconate + Nicotinamide adenine dinucleotide in the cytosol. 2-dehydro-D-gluconate reductase (NADH), encoded by ECs4438.
- ATP + D-Gluconate → 6-Phospho-D-gluconate + ADP + H+ in the cytosol. gluconokinase (EC 2.7.1.12), encoded by ECs4286.
- 2-Dehydro-D-gluconate + H+ + Nicotinamide adenine dinucleotide phosphate - reduced → D-Gluconate + Nicotinamide adenine dinucleotide phosphate in the cytosol. 2-dehydro-D-gluconate reductase (NADPH) (EC 1.1.1.215), encoded by ECs4438.
- 3-hydroxycinnamic acid + H+ + Nicotinamide adenine dinucleotide - reduced + O2 → 2,3-dihydroxicinnamic acid + H2O + Nicotinamide adenine dinucleotide in the cytosol. 3-hydroxycinnamate hydroxylase, encoded by ECs3693.
- 2,3-dihydroxicinnamic acid + O2 → H+ + 2-hydroxy-6-ketononatrienedioate in the cytosol. 2,3-dihydroxycinnamate 1,2-dioxygenase, encoded by ECs3693.
- H2O + 2-hydroxy-6-ketononatrienedioate → Fumarate + H+ + 2-Oxopent-4-enoate in the cytosol. 2-hydroxy-6-ketononotrienedioate hydrolase, encoded by ECs3693.
- H2O + 2-Oxopent-4-enoate → 4-Hydroxy-2-oxopentanoate in the cytosol. 2-oxopent-4-enoate hydratase (EC 4.2.1.80), encoded by ECs3693.
- 4-Hydroxy-2-oxopentanoate → Acetaldehyde + Pyruvate in the cytosol. 4-hydroxy-2-oxopentanoate aldolase, encoded by ECs3693.
- Acetaldehyde + H2O + Nicotinamide adenine dinucleotide → Acetate + 2 H+ + Nicotinamide adenine dinucleotide - reduced in the cytosol. aldehyde dehydrogenase (acetaldehyde, NAD) (EC 1.2.1.3), encoded by ECs4763.
- Acetaldehyde + H2O + Nicotinamide adenine dinucleotide phosphate → Acetate + 2 H+ + Nicotinamide adenine dinucleotide phosphate - reduced in the cytosol. aldehyde dehydrogenase (acetaldehyde, NADP) (EC 1.2.1.4), encoded by ECs4464.
- methylisocitrate ⇌ Pyruvate + Succinate in the cytosol. methylisocitrate lyase (EC 4.1.3.30), encoded by ECs3692.
- Propanoyl-CoA + Succinate → Propionate (n-C3:0) + Succinyl-CoA in the cytosol. Propanoyl-CoA: succinate CoA-transferase, encoded by ECs3790.
- ATP + Coenzyme A + Propionate (n-C3:0) → ADP + Phosphate + Propanoyl-CoA in the cytosol. acetate-CoA ligase (ADP-forming) (EC 6.2.1.13), encoded by ECs3692.
- H2O + Oxaloacetate + Propanoyl-CoA → 2-Methylcitrate + Coenzyme A + H+ in the cytosol. 2-methylcitrate synthase (EC 4.1.3.31), encoded by ECs3692.
- 2-Methylcitrate → cis-2-Methylaconitate + H2O in the cytosol. 2-methylcitrate dehydratase (EC 4.2.1.79), encoded by ECs3692.
- cis-2-Methylaconitate + H2O → methylisocitrate in the cytosol. 2-methylisocitrate dehydratase (EC 4.2.1.99), encoded by ECs3477.
- Phosphate + Propanoyl-CoA → Coenzyme A + Propanoyl phosphate in the cytosol. Phosphate acetyltransferase, encoded by ECs3181.
- ADP + Propanoyl phosphate ⇌ ATP + Propionate (n-C3:0) in the cytosol. Propionate kinase (EC 2.7.2.1), encoded by ECs3995.
- Succinyl-CoA → (R)-Methylmalonyl-CoA in the cytosol. Methylmalonyl-CoA mutase (EC 5.4.99.2), encoded by ECs3787.
- (R)-Methylmalonyl-CoA ⇌ (S)-Methylmalonyl-CoA in the cytosol. methylmalonyl-CoA epimerase (EC 5.1.99.1), encoded by NONE.
- H+ + (S)-Methylmalonyl-CoA → CO2 + Propanoyl-CoA in the cytosol. Methylmalonyl-CoA decarboxylase (EC 4.1.1.41), encoded by ECs3789.
- 3-(3-hydroxy-phenyl)propionate + H+ + Nicotinamide adenine dinucleotide - reduced + O2 → 3-(2,3-Dihydroxyphenyl)propanoate + H2O + Nicotinamide adenine dinucleotide in the cytosol. 3-(3-hydroxy-phenyl)propionate hydroxylase, encoded by ECs3693.
- 3-(2,3-Dihydroxyphenyl)propanoate + O2 → H+ + 2-Hydroxy-6-oxonona-2,4-diene-1,9-dioate in the cytosol. 2,3-dihydroxypheylpropionate 1,2-dioxygenase (EC 1.13.11.16), encoded by ECs3693.
- H2O + 2-Hydroxy-6-oxonona-2,4-diene-1,9-dioate → H+ + 2-Oxopent-4-enoate + Succinate in the cytosol. 2-hydroxy-6-ketonona-2,4-dienedioic acid hydrolase, encoded by ECs3693.
- D-Ribulose 5-phosphate ⇌ D-Arabinose 5-phosphate in the cytosol. arabinose-5-phosphate isomerase (EC 5.3.1.13), encoded by (ECs3564) or (ECs4076).
- 1,4-alpha-D-glucan → Maltohexaose in the cytosol. alpha-amylase, encoded by ECs5037.
- Maltose + Maltohexaose → D-Glucose + Maltoheptaose in the cytosol. Amylomaltase (maltohexaose) (EC 2.4.1.25), encoded by ECs4258.
- Acetyl-CoA + D-Glucose ⇌ 6-Acetyl-D-glucose + Coenzyme A in the cytosol. D-glucose O-acetyltransferase (EC 2.3.1.79), encoded by ECs3928.
- D-Glucose ⇌ D-Fructose in the cytosol. xylose isomerase (EC 5.3.1.5), encoded by ECs4448.
- ATP + D-Fructose → ADP + D-Fructose 6-phosphate + H+ in the cytosol. hexokinase (D-fructose:ATP) (EC 2.7.1.1), encoded by ECs3700.
- D-Fructose 6-phosphate + H2O → D-Fructose + Phosphate in the cytosol. D-fructose 6-phosphate phosphatase, encoded by ECs4408.
- D-Mannose ⇌ D-Fructose in the cytosol. mannose isomerase, encoded by ECs4803.
- D-Mannitol 1-phosphate + Nicotinamide adenine dinucleotide ⇌ D-Fructose 6-phosphate + H+ + Nicotinamide adenine dinucleotide - reduced in the cytosol. mannitol-1-phosphate 5-dehydrogenase (EC 1.1.1.17), encoded by ECs4476.
- D-Mannose 6-phosphate ⇌ D-Fructose 6-phosphate in the cytosol. mannose-6-phosphate isomerase (EC 5.3.1.8), encoded by ECs4843.
- Nicotinamide adenine dinucleotide + D-Sorbitol 6-phosphate ⇌ D-Fructose 6-phosphate + H+ + Nicotinamide adenine dinucleotide - reduced in the cytosol. sorbitol-6-phosphate dehydrogenase (EC 1.1.1.140), encoded by ECs3561.
- H2O + Maltoheptaose → D-Glucose + Maltohexaose in the cytosol. Maltodextrin glucosidase (maltoheptaose), encoded by ECs3787.
- H2O + Maltohexaose → D-Glucose + Maltopentaose in the cytosol. Maltodextrin glucosidase (maltohexaose), encoded by ECs3784.
- Maltose + Maltopentaose → D-Glucose + Maltohexaose in the cytosol. Amylomaltase (maltopentaose) (EC 2.4.1.25), encoded by ECs4258.
- Maltohexaose + Phosphate ⇌ D-Glucose 1-phosphate + Maltopentaose in the cytosol. Maltodextrin phosphorylase (maltohexaose), encoded by ECs4259.
- Maltopentaose + Phosphate ⇌ D-Glucose 1-phosphate + Maltotetraose in the cytosol. Maltodextrin phosphorylase (maltopentaose), encoded by ECs4259.
- Maltoheptaose + Phosphate ⇌ D-Glucose 1-phosphate + Maltohexaose in the cytosol. Maltodextrin phosphorylase (maltoheptaose), encoded by ECs4259.
- D-Glucose 1-phosphate ⇌ D-Glucose 6-phosphate in the cytosol. phosphoglucomutase (EC 5.4.2.2), encoded by (ECs3552) or (ECs0719) or (ECs1896).
- fructoselysine Phosphate + H2O ⇌ D-Glucose 6-phosphate + L-Lysine in the cytosol. Fructoselysine phosphate deglycase, encoded by ECs4222.
- D-Glucose 6-phosphate + UDPglucose → H+ + alpha,alpha'-Trehalose 6-phosphate + UDP in the cytosol. alpha,alpha-trehalose-phosphate synthase (UDP-forming) (EC 2.4.1.15), encoded by ECs5024.
- H2O + alpha,alpha'-Trehalose 6-phosphate → D-Glucose 6-phosphate + D-Glucose in the cytosol. trehalose-6-phosphate hydrolase (EC 3.2.1.93), encoded by ECs5216.
- H2O + alpha,alpha'-Trehalose 6-phosphate → Phosphate + Trehalose in the cytosol. trehalose-phosphatase (EC 3.1.3.12), encoded by ECs5024.
- H2O + Trehalose → 2 D-Glucose in the cytosol. alpha,alpha-trehalase (EC 3.2.1.28), encoded by ECs4399.
- alpha-D-Galactose 1-phosphate + UDPglucose ⇌ D-Glucose 1-phosphate + UDPgalactose in the cytosol. UDPglucose--hexose-1-phosphate uridylyltransferase (EC 2.7.7.12), encoded by ECs4399.
- UDPglucose ⇌ UDPgalactose in the cytosol. UDPglucose 4-epimerase (EC 5.1.3.2), encoded by ECs4406.
- Maltose + Maltotetraose → D-Glucose + Maltopentaose in the cytosol. Amylomaltase (maltotetraose) (EC 2.4.1.25), encoded by ECs4258.
- H2O + Maltopentaose → D-Glucose + Maltotetraose in the cytosol. Maltodextrin glucosidase (maltopentaose), encoded by ECs3778.
- H2O + Maltotetraose → D-Glucose + Maltotriose in the cytosol. Maltodextrin glucosidase (maltotetraose), encoded by ECs3773.
- Maltose + Maltotriose → D-Glucose + Maltotetraose in the cytosol. Amylomaltase (maltotriose) (EC 2.4.1.25), encoded by ECs4258.
- H2O + Maltotriose → D-Glucose + Maltose in the cytosol. Maltodextrin glucosidase (maltotriose), encoded by ECs3765.
- Acetyl-CoA + Maltose ⇌ Acetyl-maltose + Coenzyme A in the cytosol. maltose O-acetyltransferase (EC 2.3.1.79), encoded by ECs3928.
- 1,4-alpha-D-glucan → Maltohexaose in the periplasm. alpha-amylase (periplasm), encoded by ECs4454.
- Arbutin 6-phosphate + H2O → D-Glucose 6-phosphate + Hydroquinone in the cytosol. Arbutin 6-phosphate glucohydrolase (EC 3.2.1.86), encoded by ECs3773.
- N-acetylmuramate 6-phosphate + H2O → N-Acetyl-D-glucosamine 6-phosphate + D-Lactate in the cytosol. N-acetylmuramate 6-phosphate hydrolase, encoded by NONE.
- N-Acetyl-D-glucosamine 6-phosphate + H2O → Acetate + D-Glucosamine 6-phosphate in the cytosol. N-acetylglucosamine-6-phosphate deacetylase (EC 3.5.1.25), encoded by ECs4318.
- D-Glucosamine 6-phosphate + H2O → D-Fructose 6-phosphate + Ammonium in the cytosol. glucosamine-6-phosphate deaminase (EC 3.5.99.6), encoded by ECs4318.
- N-Acetyl-D-mannosamine 6-phosphate ⇌ N-Acetyl-D-glucosamine 6-phosphate in the cytosol. N-acetylmannosamine 6-phosphate epimerase, encoded by ECs4096.
- N-Acetylneuraminate → N-Acetyl-D-mannosamine + Pyruvate in the cytosol. N-Acetylneuraminate lyase (EC 4.1.3.3), encoded by ECs4098.
- N-Acetyl-D-mannosamine + ATP → N-Acetyl-D-mannosamine 6-phosphate + ADP + H+ in the cytosol. N-acetyl-D-mannosamine kinase (EC 2.7.1.60), encoded by ECs4095.
- Adenosine + H2O → Adenine + D-Ribose in the cytosol. adenosine hydrolase (EC 3.2.2.8), encoded by ECs3340.
- ATP + D-Ribose → ADP + H+ + alpha-D-Ribose 5-phosphate in the cytosol. ribokinase (EC 2.7.1.15), encoded by ECs4694.
- alpha-D-Ribose 1-phosphate ⇌ alpha-D-Ribose 5-phosphate in the cytosol. phosphopentomutase (EC 5.4.2.7), encoded by ECs5342.
- H2O + alpha-D-Ribose 5-phosphate → Phosphate + D-Ribose in the cytosol. ribose 5-phosphate phosphatase, encoded by (ECs0899) or (ECs4632).
- D-Glyceraldehyde + H+ + Nicotinamide adenine dinucleotide - reduced ⇌ Glycerol + Nicotinamide adenine dinucleotide in the cytosol. alcohol dehydrogenase (glycerol) (EC 1.1.1.1), encoded by ECs3693.
- Glycerol + Nicotinamide adenine dinucleotide → Dihydroxyacetone + H+ + Nicotinamide adenine dinucleotide - reduced in the cytosol. Glycerol dehydrogenase (EC 1.1.1.6), encoded by ECs4874.
- Dihydroxyacetone + Phosphoenolpyruvate → Dihydroxyacetone phosphate + Pyruvate in the cytosol. Dihydroxyacetone phosphotransferase, encoded by ECs1703 and ECs1704 and ECs1705 and ECs3287 and ECs3288.
- L-Fuculose 1-phosphate ⇌ Dihydroxyacetone phosphate + L-Lactaldehyde in the cytosol. L-fuculose 1-phosphate aldolase (EC 4.1.2.17), encoded by ECs3660.
- Glycerol 3-phosphate + Nicotinamide adenine dinucleotide phosphate ⇌ Dihydroxyacetone phosphate + H+ + Nicotinamide adenine dinucleotide phosphate - reduced in the cytosol. glycerol-3-phosphate dehydrogenase (NADP) (EC 1.1.1.94), encoded by ECs4486.
- L-Rhamnulose 1-phosphate ⇌ Dihydroxyacetone phosphate + L-Lactaldehyde in the cytosol. Rhamnulose-1-phosphate aldolase (EC 4.1.2.19), encoded by ECs4829.
- D-Tagatose 1,6-biphosphate ⇌ Dihydroxyacetone phosphate + Glyceraldehyde 3-phosphate in the cytosol. Tagatose-bisphosphate aldolase (EC 4.1.2.40), encoded by (ECs4010 and ECs4017) or (ECs2898 and ECs2899).
- H2O + L-Lactaldehyde + Nicotinamide adenine dinucleotide → 2 H+ + L-Lactate + Nicotinamide adenine dinucleotide - reduced in the cytosol. lactaldehyde dehydrogenase (EC 1.2.1.21), encoded by ECs4778.
- H+ + L-Lactaldehyde + Nicotinamide adenine dinucleotide - reduced ⇌ (S)-Propane-1,2-diol + Nicotinamide adenine dinucleotide in the cytosol. lacaldehyde reductase (S-propane-1,2-diol forming) (EC 1.1.1.77), encoded by ECs3659.
- ATP + Glycerol → ADP + Glycerol 3-phosphate + H+ in the cytosol. glycerol kinase (EC 2.7.1.30), encoded by ECs4851.
- Glycerol 3-phosphate + H2O → Glycerol + Phosphate in the cytosol. glycerol-3-phosphatase, encoded by ECs4408.
- H2O + Nicotinamide adenine dinucleotide phosphate + Propanal → 2 H+ + Nicotinamide adenine dinucleotide phosphate - reduced + Propionate (n-C3:0) in the cytosol. aldehyde dehydrogenase (propanal, NADP), encoded by ECs4464.
- Butanal + H2O + Nicotinamide adenine dinucleotide → Butyrate (n-C4:0) + 2 H+ + Nicotinamide adenine dinucleotide - reduced in the cytosol. aldehyde dehydrogenase (butanal, NAD), encoded by NONE.
- Allantoate + 2 H2O + 2 H+ → CO2 + 2 Ammonium + (-)-Ureidoglycolate in the cytosol. allantoate amidohydrolase (EC 3.5.3.9), encoded by ECs4221.
- Nicotinamide adenine dinucleotide + (-)-Ureidoglycolate → H+ + Nicotinamide adenine dinucleotide - reduced + Oxalureate in the cytosol. ureidoglycolate dehydrogenase (EC 1.1.1.154), encoded by ECs4222.
- D-Altronate → 2-Dehydro-3-deoxy-D-gluconate + H2O in the cytosol. altronate hydrolase (EC 4.2.1.7), encoded by ECs3973.
- 2-Dehydro-3-deoxy-D-gluconate + ATP → 2-Dehydro-3-deoxy-D-gluconate 6-phosphate + ADP + H+ in the cytosol. 2-dehydro-3-deoxygluconokinase (EC 2.7.1.45), encoded by ECs4406.
- L-Arabinose ⇌ L-Ribulose in the cytosol. L-arabinose isomerase (EC 5.3.1.4), encoded by ECs3418.
- ATP + L-Ribulose → ADP + H+ + L-Ribulose 5-phosphate in the cytosol. L-ribulokinase (L-ribulose) (EC 2.7.1.16), encoded by ECs3423.
- L-Ribulose 5-phosphate ⇌ D-Xylulose 5-phosphate in the cytosol. L-ribulose-phosphate 4-epimerase (EC 5.1.3.4), encoded by (ECs0065) or (ECs5174) or (ECs0065).
- L-ascorbate-6-phosphate + H2O → 3-keto-L-gulonate-6-phosphate + H+ in the cytosol. L-ascorbate 6-phosphate lactonase, encoded by ECs5168.
- 3-keto-L-gulonate-6-phosphate + H+ → CO2 + L-Xylulose 5-phosphate in the cytosol. 3-keto-L-gulonate 6-phosphate decarboxylase, encoded by ECs5172.
- L-Xylulose 5-phosphate → L-Ribulose 5-phosphate in the cytosol. L-xylulose 5-phosphate 3-epimerase, encoded by ECs5173.
- trans-Cinnamate + H+ + Nicotinamide adenine dinucleotide - reduced + O2 → cis-3-(3-carboxyethenyl)-3,5-cyclohexadiene-1,2-diol + Nicotinamide adenine dinucleotide in the cytosol. Cinnamate dioxygenase, encoded by ECs3404 and ECs3405 and ECs3406 and ECs3408.
- cis-3-(3-carboxyethenyl)-3,5-cyclohexadiene-1,2-diol + Nicotinamide adenine dinucleotide → 2,3-dihydroxicinnamic acid + H+ + Nicotinamide adenine dinucleotide - reduced in the cytosol. 2,3-dihydroxycinnamate dehydrogenase, encoded by ECs3407.
- Cytidine + H2O → Cytosine + D-Ribose in the cytosol. Cytidine hydrolase (EC 3.2.2.8), encoded by (ECs3054) or (ECs0690) or (ECs0033).
- 2,3-diaminopropionate + H2O → 2 Ammonium + Pyruvate in the cytosol. 2,3-diaminopropionate amonnia lyase (EC 4.3.1.15), encoded by ECs3744.
- 2,5-diketo-D-gluconate + H+ + Nicotinamide adenine dinucleotide phosphate - reduced → 2-Dehydro-L-gulonate + Nicotinamide adenine dinucleotide phosphate in the cytosol. 2,5-diketo-D-gluconate reductase, encoded by (ECs0203) or (ECs3896).
- 2-Dehydro-L-gulonate + H+ + Nicotinamide adenine dinucleotide - reduced → L-Idonate + Nicotinamide adenine dinucleotide in the cytosol. 2-dehydro-L-gulonate reductase (NADH), encoded by ECs4438.
- 2-Dehydro-L-gulonate + H+ + Nicotinamide adenine dinucleotide phosphate - reduced → L-Idonate + Nicotinamide adenine dinucleotide phosphate in the cytosol. 2-dehydro-L-gulonate reductase (NADPH), encoded by ECs4438.
- 2,5-diketo-D-gluconate + H+ + Nicotinamide adenine dinucleotide - reduced → 5-Dehydro-D-gluconate + Nicotinamide adenine dinucleotide in the cytosol. 2,5-diketo-D-gluconate reductase (NADH), encoded by ECs4438.
- 2,5-diketo-D-gluconate + H+ + Nicotinamide adenine dinucleotide phosphate - reduced → 5-Dehydro-D-gluconate + Nicotinamide adenine dinucleotide phosphate in the cytosol. 2,5-diketo-D-gluconate reductase (NADPH), encoded by ECs4438.
- L-Fucose ⇌ L-fuculose in the cytosol. L-fucose isomerase (EC 5.3.1.25), encoded by ECs3662.
- ATP + L-fuculose → ADP + L-Fuculose 1-phosphate + H+ in the cytosol. L-fuculokinase (EC 2.7.1.51), encoded by ECs3663.
- H2O + Sucrose 6-phosphate → D-Fructose + D-Glucose 6-phosphate in the cytosol. beta-fructofuranosidase (EC 3.2.1.26), encoded by NONE.
- ATP + D-Fructose 1-phosphate → ADP + D-Fructose 1,6-bisphosphate + H+ in the cytosol. fructose-1-phosphate kinase (EC 2.7.1.56), encoded by ECs5191.
- psicoselysine ⇌ fructoselysine in the cytosol. fructoselysine 3-epimerase, encoded by ECs4223.
- ATP + fructoselysine → ADP + fructoselysine Phosphate + H+ in the cytosol. Fructoselysine Kinase, encoded by NONE.
- D-Fructose 1-phosphate + H2O → D-Fructose + Phosphate in the cytosol. fructose-1-phosphatase, encoded by ECs4632.
- Glycerol 2-phosphate + H2O → Glycerol + Phosphate in the periplasm. glycerol 2-phosphate phosphatase (periplasmic), encoded by ECs5037.
- D-Galactarate → 5-Dehydro-4-deoxy-D-glucarate + H2O in the cytosol. galactarate dehydratase (EC 4.2.1.42), encoded by ECs4006.
- 5-Dehydro-4-deoxy-D-glucarate → 2-Hydroxy-3-oxopropanoate + Pyruvate in the cytosol. 5-dehydro-4-deoxyglucarate aldolase (EC 4.1.2.20), encoded by ECs4004.
- Hydroxypyruvate ⇌ 2-Hydroxy-3-oxopropanoate in the cytosol. hydroxypyruvate isomerase (EC 5.3.1.22), encoded by ECs4219.
- 2-Hydroxy-3-oxopropanoate + H+ + Nicotinamide adenine dinucleotide - reduced ⇌ (R)-Glycerate + Nicotinamide adenine dinucleotide in the cytosol. tartronate semialdehyde reductase (EC 1.1.1.60), encoded by (ECs0570) or (ECs4003).
- L-Galactonate + Nicotinamide adenine dinucleotide → H+ + Nicotinamide adenine dinucleotide - reduced + D-Tagaturonate in the cytosol. L-galactonate oxidoreductase, encoded by ECs5318.
- D-Galacturonate ⇌ D-Tagaturonate in the cytosol. glucuronate isomerase (D-galacturonate) (EC 5.3.1.12), encoded by ECs3974.
- D-Altronate + Nicotinamide adenine dinucleotide ⇌ H+ + Nicotinamide adenine dinucleotide - reduced + D-Tagaturonate in the cytosol. tagaturonate reductase (EC 1.1.1.58), encoded by ECs4835.
- beta D-Galactose → D-Galactose in the periplasm. aldose-1-epimerase (EC 5.1.3.3), encoded by ECs4374.
- H2O + Melibiose → D-Galactose + D-Glucose in the cytosol. a-galactosidase (melibiose) (EC 3.2.1.22), encoded by ECs5101.
- ATP + D-Galactose ⇌ ADP + alpha-D-Galactose 1-phosphate + H+ in the cytosol. galactokinase (EC 2.7.1.6), encoded by (ECs2850) or (ECs0785).
- D-Glucarate → 5-Dehydro-4-deoxy-D-glucarate + H2O in the cytosol. glucarate dehydratase (EC 4.2.1.40), encoded by ECs3647.
- Galactitol 1-phosphate + Nicotinamide adenine dinucleotide ⇌ H+ + Nicotinamide adenine dinucleotide - reduced + D-Tagatose 6-phosphate in the cytosol. Galactitol-1-phosphate dehydrogenase, encoded by ECs5140.
- ATP + D-Tagatose 6-phosphate → ADP + H+ + D-Tagatose 1,6-biphosphate in the cytosol. Phosphofructokinase (EC 2.7.1.11), encoded by ECs4841.
- 2,5-dihydroxybenzoate + O2 → maleylpyruvate/Maleylpyruvic acid/3-Maleylpyruvate in the cytosol. gentisate 1,2-dioxygenase, encoded by NONE.
- D-Glucuronate ⇌ D-Fructuronate in the cytosol. glucuronate isomerase (D-glucuronate) (EC 5.3.1.12), encoded by ECs3974.
- D-Mannonate + Nicotinamide adenine dinucleotide ⇌ D-Fructuronate + H+ + Nicotinamide adenine dinucleotide - reduced in the cytosol. Mannonate oxidoreductase (EC 1.1.1.57), encoded by ECs5282.
- H+ + Hydroxypyruvate + Nicotinamide adenine dinucleotide - reduced → (R)-Glycerate + Nicotinamide adenine dinucleotide in the cytosol. Hydroxypyruvate reductase (NADH), encoded by (ECs1410) or (ECs4438).
- H+ + Hydroxypyruvate + Nicotinamide adenine dinucleotide phosphate - reduced → (R)-Glycerate + Nicotinamide adenine dinucleotide phosphate in the cytosol. Hydroxypyruvate reductase (NADPH), encoded by (ECs1410) or (ECs4438).
- Coenzyme A + cis-dihydrodiol derivative of phenylacetyl-CoA + 2 H2O → Acetyl-CoA + 3 H+ + 3-hydroxyadipyl-CoA in the cytosol. Beta-ketoadipyl-CoA thiolase, encoded by NONE.
- 5-dehydro-4-deoxy-D-glucuronate ⇌ 3-deoxy-D-glycero-2,5-hexodiulosonate in the cytosol. 5-keto 4-deoxyuronate isomerase, encoded by ECs3700.
- H2O + Lactose → D-Galactose + D-Glucose in the cytosol. b-galactosidase (EC 3.2.1.23), encoded by ECs3693.
- H2O + Lactose → D-Galactose + D-Glucose in the periplasm. b-galactosidase (EC 3.2.1.108), encoded by ECs5186.
- L-Lyxose → L-Xylulose in the cytosol. Lyxose isomerase, encoded by ECs4830.
- ATP + L-Xylulose → ADP + H+ + L-Xylulose 5-phosphate in the cytosol. L-xylulokinase (EC 2.7.1.53), encoded by ECs0067.
- D-Malate + Nicotinamide adenine dinucleotide → CO2 + Nicotinamide adenine dinucleotide - reduced + Pyruvate in the cytosol. malate decarboxylating oxidoreductase (decarboxylating) (EC 1.1.1.83), encoded by ECs5014.
- D-Mannonate → 2-Dehydro-3-deoxy-D-gluconate + H2O in the cytosol. D-mannonate hydrolyase (EC 4.2.1.8), encoded by ECs5281.
- 2-Oxobutanoate + Coenzyme A → Formate + Propanoyl-CoA in the cytosol. 2-Oxobutanoate formate lyase, encoded by (ECs0985 and ECs0986 and ECs3445) or (ECs0985 and ECs0986) or (ECs0985 and ECs3994).
- Unnamed2 + H2O → D-Glucose 6-phosphate + D-Glucose in the cytosol. 6-phospho-beta-glucosidase, encoded by ECs4899.
- 2-Phosphoglycolate + H2O → Glycolate + Phosphate in the cytosol. Phosphoglycolate phosphatase (EC 3.1.3.18), encoded by ECs4227.
- 2-Demethylmenaquinone 8 + Glycolate → 2-Demethylmenaquinol 8 + Glyoxylate in the cytosol. Glycolate oxidase, encoded by NONE.
- 6 H2O + myo-Inositol hexakisphosphate → myo-Inositol + 6 Phosphate in the periplasm. Phytase (periplasm), encoded by ECs4704.
- D-Mannose 1-phosphate ⇌ D-Mannose 6-phosphate in the cytosol. phosphomannomutase (EC 5.4.2.8), encoded by ECs5120.
- H2O + D-Mannose 6-phosphate → D-Mannose + Phosphate in the cytosol. mannose 6-phosphate phosphatase, encoded by ECs4425.
- ATP + D-Mannose → ADP + H+ + D-Mannose 6-phosphate in the cytosol. hexokinase (D-mannose:ATP) (EC 2.7.1.7), encoded by NONE.
- 2-Deoxy-D-ribose 1-phosphate ⇌ 2-Deoxy-D-ribose 5-phosphate in the cytosol. phosphopentomutase 2 (deoxyribose) (EC 5.4.2.7), encoded by ECs5342.
- 2-Deoxy-D-ribose 5-phosphate → Acetaldehyde + Glyceraldehyde 3-phosphate in the cytosol. deoxyribose-phosphate aldolase (EC 4.1.2.4), encoded by ECs5340.
- H+ + Nicotinamide adenine dinucleotide - reduced + O2 + Phenylpropanoate → cis-3-(3-carboxyethyl)-3,5-cyclohexadiene-1,2-diol + Nicotinamide adenine dinucleotide in the cytosol. Phenylpropanoate Dioxygenase, encoded by ECs3404 and ECs3405 and ECs3406 and ECs3408.
- cis-3-(3-carboxyethyl)-3,5-cyclohexadiene-1,2-diol + Nicotinamide adenine dinucleotide → 3-(2,3-Dihydroxyphenyl)propanoate + H+ + Nicotinamide adenine dinucleotide - reduced in the cytosol. 2,3-dihydroxyphenylpropionate dehydrogenase, encoded by ECs3407.
- ATP + alpha-D-Ribose 1-phosphate → ADP + H+ + D-Ribose 1,5-bisphosphate in the cytosol. ribose 1-phosphokinase, encoded by ECs4206.
- ATP + D-Ribose 1,5-bisphosphate → ADP + 5-Phospho-alpha-D-ribose 1-diphosphate in the cytosol. ribose-1,5-bisphosphokinase, encoded by ECs5077.
- H2O + alpha-D-Ribose 5-phosphate → Phosphate + D-Ribose in the periplasm. ribose 5-phosphate phosphatase, encoded by ECs5037.
- L-rhamnonate ⇌ H2O + 2-keto-3-deoxy-L-rhamnonate (KDR) in the cytosol. L-rhamnonate dehydratase, encoded by ECs5280.
- L-Rhamnose ⇌ L-Rhamnulose in the cytosol. L-rhamnose isomerase (EC 5.3.1.14), encoded by ECs4830.
- ATP + L-Rhamnulose → ADP + H+ + L-Rhamnulose 1-phosphate in the cytosol. rhamnulokinase (EC 2.7.1.5), encoded by ECs4831.
- L-tartrate → H2O + Oxaloacetate in the cytosol. L(+)-tartrate dehydratase (EC 4.2.1.32), encoded by ECs3944 and ECs3945.
- 2-Oxoglutarate + O2 + Taurine → Aminoacetaldehyde + CO2 + H+ + Sulfite + Succinate in the cytosol. Taurine dioxygenase (EC 1.14.11.17), encoded by ECs3693.
- H2O + Trehalose → 2 D-Glucose in the periplasm. alpha,alpha-trehalase (periplasm) (EC 3.2.1.28), encoded by NONE.
- H2O + UDP-N-acetyl-D-galactosamine → N-Acetyl-D-galactosamine 1-phosphate + 2 H+ + UMP in the periplasm. UDP-N-acetyl-D-galactosamine pyrophosphohydrolase (periplasm) (EC 3.6.1.45), encoded by ECs3971.
- N-Acetyl-D-galactosamine 1-phosphate + H2O → N-Acetyl-D-galactosamine + Phosphate in the periplasm. N-acetyl-D-galactosamine 1-phosphatase (periplasm) (EC 3.1.3.10), encoded by NONE.
- H2O + UDP-N-acetyl-D-glucosamine → N-Acetyl-D-glucosamine 1-phosphate + 2 H+ + UMP in the periplasm. UDP-N-acetyl-D-glucosamine pyrophosphohydrolase (periplasm) (EC 3.6.1.45), encoded by ECs3973.
- N-Acetyl-D-glucosamine 1-phosphate + H2O → N-Acetyl-D-glucosamine + Phosphate in the periplasm. N-acetyl-D-glucosamine 1-phosphatase (periplasm) (EC 3.1.3.10), encoded by NONE.
- H2O + UDPgalactose → alpha-D-Galactose 1-phosphate + 2 H+ + UMP in the periplasm. UDPgalactose pyrophosphohydrolase (EC 3.6.1.45), encoded by ECs3974.
- alpha-D-Galactose 1-phosphate + H2O → D-Galactose + Phosphate in the periplasm. D-galactose 1-phosphatase (EC 3.1.3.10), encoded by ECs4704.
- H2O + UDPglucose → D-Glucose 1-phosphate + 2 H+ + UMP in the periplasm. UDPglucose pyrophosphohydrolase (EC 3.6.1.45), encoded by ECs3974.
- H2O + UDP-D-glucuronate → D-Glucuronate 1-phosphate + 2 H+ + UMP in the periplasm. UDP-D-glucuronate pyrophosphohydrolase (periplasm) (EC 3.6.1.45), encoded by ECs3975.
- D-Glucuronate 1-phosphate + H2O → D-Glucuronate + Phosphate in the periplasm. Glucuronate 1-phosphate phosphatase (periplasm), encoded by NONE.
- H2O + Uridine → D-Ribose + Uracil in the cytosol. Uridine hydrolase (EC 3.2.2.8), encoded by (ECs3054) or (ECs0690) or (ECs0033).
- isoprimeverose → D-Glucose + D-Xylose in the cytosol. alpha-xylosidase, encoded by ECs4532.
- D-Xylose ⇌ D-Xylulose in the cytosol. xylose isomerase (EC 5.3.1.5), encoded by ECs4448.
- ATP + D-Xylulose → ADP + H+ + D-Xylulose 5-phosphate in the cytosol. xylulokinase (EC 2.7.1.17), encoded by (ECs4447) or (ECs0067).
- gamma-glutamyl-gamma-butyraldehyde + H2O + Nicotinamide adenine dinucleotide phosphate ⇌ gamma-glutamyl-gamma aminobutyric acid + 2 H+ + Nicotinamide adenine dinucleotide phosphate - reduced in the cytosol. gamma-glutamyl-gamma aminobutyric acid dehydrogenase, encoded by ECs4765.
- gamma-glutamyl-gamma aminobutyric acid + H2O → 4-Aminobutanoate + L-Glutamate in the cytosol. gamma-glutamyl-gamma-aminobutyric acid hydrolase, encoded by ECs4763.
- ATP + L-Glutamate + Putrescine → ADP + gamma-glutamyl-putrescine + H+ + Phosphate in the cytosol. gamma glutamyl putrescine synthase, encoded by ECs4761.
- gamma-glutamyl-putrescine + H2O + O2 → gamma-glutamyl-gamma-butyraldehyde + Hydrogen peroxide + Ammonium in the cytosol. gamma glutamyl putrescine oxidase, encoded by ECs4772.

Genes: ECs4438, ECs3693, ECs3564, ECs4076, ECs5037, ECs4454, ECs3773, ECs3692, NONE, ECs4098, ECs3340, ECs4318, ECs4763, ECs4464, ECs4221, ECs3973, ECs4258, ECs4096, ECs4095, ECs3418, ECs5168, ECs3404, ECs3405, ECs3406, ECs3408, ECs3054, ECs0690, ECs0033, ECs3744, ECs4406, ECs1703, ECs1704, ECs1705, ECs3287, ECs3288, ECs3407, ECs0203, ECs3896, ECs5340, ECs4408, ECs3662, ECs3663, ECs3660, ECs5191, ECs4222, ECs4223, ECs4632, ECs4486, ECs4704, ECs4006, ECs5318, ECs2850, ECs0785, ECs4374, ECs5101, ECs4765, ECs4772, ECs4761, ECs3928, ECs4004, ECs3647, ECs5140, ECs4874, ECs4851, ECs4286, ECs3974, ECs3700, ECs4219, ECs1410, ECs5172, ECs5186, ECs4778, ECs3659, ECs4830, ECs4476, ECs5014, ECs4843, ECs5282, ECs4803, ECs3477, ECs3765, ECs3778, ECs3784, ECs3787, ECs4259, ECs3789, ECs4425, ECs5281, ECs0985, ECs0986, ECs3445, ECs3994, ECs4841, ECs4899, ECs4227, ECs3552, ECs0719, ECs1896, ECs5120, ECs3995, ECs3790, ECs5342, ECs3181, ECs5077, ECs4206, ECs0899, ECs4694, ECs3423, ECs0065, ECs5174, ECs5280, ECs4831, ECs4829, ECs3561, ECs4835, ECs3944, ECs3945, ECs4010, ECs4017, ECs2898, ECs2899, ECs5216, ECs5024, ECs4399, ECs0570, ECs4003, ECs3971, ECs3975, ECs5173, ECs4448, ECs4447, ECs0067, ECs4532